Pathway: Aminobenzoate degradation - Helicobacter pylori Shi169
KEGG pathway hhq00627
Organism: Helicobacter pylori Shi169 (Prokaryotes > Bacteria > Campylobacterota > Helicobacter)
Genes are placed on KEGG's reference pathway by orthology. The organism may not use every step.
Only part of this genome's gene assignments is listed here.
Class: Metabolism > Xenobiotics biodegradation and metabolism

Reactions
  Phenol => 4-Hydroxybenzoate. 4-Hydroxybenzoate <=> Phenol + CO2 (R01238, EC 4.1.1.61). Catalysed by flavin prenyltransferase: HPSH169_07270.
  Benzamide => Benzoate. Benzamide + H2O <=> Benzoate + Ammonia (R05590, EC 3.5.1.4). Catalysed by amidase: amiE (HPSH169_01655).
